KBase model GCF_000009925.1: Histidine metabolism
Organism: Bacteroides fragilis YCH46
14 reactions and 12 genes.
The model file names no subsystems; reactions are grouped by the subsystem or pathway that their identifiers have in BiGG, VMH, KEGG or MetaCyc, so a group may be only a fragment of its pathway.

- 2-Oxoglutarate + L-histidinol-phosphate <-> L-Glutamate + imidazole acetol-phosphate in the cytosol. 5-Amino-2-oxopentanoate:2-oxoglutarate aminotransferase (EC 2.6.1.9), encoded by BF3188. KEGG R03243.
- L-Glutamate + 5-Formiminotetrahydrofolate <-> Tetrahydrofolate + N-Formimino-L-glutamate in the cytosol. 5-Formiminotetrahydrofolate:L-glutamate N-formiminotransferase (EC 2.1.2.5), encoded by BF4147. KEGG R02287.
- ATP + PRPP -> PPi + H+ + Phosphoribosyl-ATP in the cytosol. 1-(5-phospho-D-ribosyl)-ATP:diphosphate phospho-alpha-D-ribosyl-transferase (EC 2.4.2.17), encoded by BF3190. KEGG R01071.
- H2O + Phosphoribosyl-ATP -> PPi + 2 H+ + Phosphoribosyl-AMP in the cytosol. Phosphoribosyl-ATP pyrophosphohydrolase (EC 3.6.1.31), encoded by BF3052. KEGG R04035.
- H2O + Phosphoribosyl-AMP <-> phosphoribosylformiminoaicar-phosphate in the cytosol. 1-(5-phospho-D-ribosyl)-AMP 1,6-hydrolase (EC 3.5.4.19), encoded by BF3052. KEGG R04037.
- H+ + phosphoribosylformiminoaicar-phosphate <-> phosphoribulosylformimino-AICAR-phosphate in the cytosol. N-(5'-Phospho-D-ribosylformimino)-5-amino-1- (5''-phospho-D-ribosyl)-4-imidazolecarboxamide ketol-isomerase (EC 5.3.1.16), encoded by BF3054. KEGG R04640.
- L-Glutamine + phosphoribulosylformimino-AICAR-phosphate -> L-Glutamate + 2 H+ + D-erythro-imidazol-glycerol-phosphate + AICAR in the cytosol. Imidazole-glycerol-3-phosphate synthase (EC 2.4.2.-, 4.1.3.-, 4.3.2.10), encoded by BF3053 and BF3055. KEGG R04558.
- D-erythro-imidazol-glycerol-phosphate -> H2O + imidazole acetol-phosphate in the cytosol. D-erythro-1-(Imidazol-4-yl)glycerol 3-phosphate hydro-lyase (EC 4.2.1.19), encoded by BF3187. KEGG R03457.
- H2O + L-histidinol-phosphate -> Phosphate + L-Histidinol in the cytosol. L-Histidinol-phosphate phosphohydrolase (EC 3.1.3.15), encoded by BF3187. KEGG R03013.
- NAD + L-Histidinol <-> NADH + H+ + L-Histidinal in the cytosol. L-Histidinol:NAD+ oxidoreductase (EC 1.1.1.23), encoded by BF3189. KEGG R03012.
- H2O + NAD + L-Histidinal -> NADH + 2 H+ + L-Histidine in the cytosol. L-Histidinal:NAD+ oxidoreductase (EC 1.1.1.23), encoded by BF3189. KEGG R01163.
- L-Histidine -> NH3 + Urocanate in the cytosol. L-histidine ammonia-lyase (urocanate-forming) (EC 4.3.1.3), encoded by BF4144. KEGG R01168.
- H+ + 4-Imidazolone-5-propanoate <-> H2O + Urocanate in the cytosol. 4,5-Dihydro-4-oxo-5-imidazolepropanoate hydro-lyase (EC 4.2.1.49), encoded by BF4148. KEGG R02914.
- H2O + H+ + 4-Imidazolone-5-propanoate -> N-Formimino-L-glutamate in the cytosol. 4-imidazolone-5-propanoate amidohydrolase (EC 3.5.2.7), encoded by BF4146. KEGG R02288.

Genes: BF3188, BF4144, BF3190, BF3187, BF3189, BF3052, BF3054, BF4146, BF3053, BF3055, BF4148, BF4147